1261060.4 (emmamglass/Gardnerella_Pangenome): Arginine and proline metabolism
Organism: Gardnerella vaginalis JCP7672
15 reactions and 11 genes.
The model file names no subsystems; reactions are grouped by the subsystem or pathway that their identifiers have in BiGG, VMH, KEGG or MetaCyc, so a group may be only a fragment of its pathway.
Identifiers like gvh:HMPREF9231_1230 are KEGG genes, often of other species, which seem to stand in for this genome's matching genes.

reaction | equation | compartment | EC | gene rule | PMID
rxn32253_c: L-erythro-4-Hydroxyglutamate:2-oxoglutarate aminotransferase | (2S,4R)-2-amino-4-hydroxypentanedioate + 2-Oxoglutarate ⇌ (2R)-2-hydroxy-4-oxopentanedioate + L-Glutamate | cytosol | 2.6.1.1, 2.6.1.23 | gvh:HMPREF9231_1230 | -
rxn33610_c: Amino-Acid N-Acetyltransferase | Acetyl-CoA + L-Glutamate → N-Acetyl-L-glutamate + CoA + H+ | cytosol | 2.3.1.1 | cig:E7741_00380 | -
rxn38123_c: ATP-L-glutamate 5-phosphotransferase | ATP + L-Glutamate ⇌ L-Glutamyl 5-phosphate + ADP | cytosol | 2.7.2.11 | gvg:HMPREF0421_20324 | -
rxn34567_c: Glutamate-5-Semialdehyde Dehydrogenase, Glyoxysome | NADPH + H+ + L-Glutamyl 5-phosphate → L-Glutamate5-semialdehyde + NADP + Phosphate | cytosol | 1.2.1.41 | gvh:HMPREF9231_0705 | -
rxn38142_c: 4-Guanidinobutanamide amidohydrolase | 4-Guanidinobutanamide + H2O → 4-Guanidinobutanoate + NH3 | cytosol | 3.5.1.4 | lagg:B0E33_10030 | -
rxn00855_c: Acetyl-Coa:Putrescine N-Acetyltransferase | Putrescine + Acetyl-CoA → N-Acetylputrescine + CoA + H+ | cytosol | 2.3.1.57 | frf:LO80_03075 | -
rxn30397_c: HPROa | trans-4-Hydroxy-L-proline + NAD ⇌ 3-Hydroxy-L-1-pyrroline-5-carboxylate + NADH + 2 H+ | cytosol | 1.5.1.2 | gvg:HMPREF0421_20704 | -
rxn30398_c: L-hydroxyproline dehydrogenase (NADP) | NADP + trans-4-Hydroxy-L-proline ⇌ NADPH + 2 H+ + 3-Hydroxy-L-1-pyrroline-5-carboxylate | cytosol | 1.5.1.2 | gvg:HMPREF0421_20704 | -
rxn05124_c: rxn05124 | gamma-L-Glutamylputrescine + H2O + O2 → gamma-glutamyl-gamma-butyraldehyde + H2O2 + NH3 | cytosol | 1.4.3.-, 1.4.3.M3 | bac:BamMC406_5161 | -
rxn19181_c: Canavanase | H2O + L-Arginine ⇌ Ornithine + Urea | cytosol | 3.5.3.1 | - | -
rxn00471_c: L-Ornithine Ammonia-Lyase (Cyclizing; L-Proline-Forming) | Ornithine → L-Proline + NH3 | cytosol | 4.3.1.12 | car:cauri_1343 | -
rxn00933_c: Proline Racemase | L-Proline → D-Proline | cytosol | 5.1.1.4 | hdi:HDIA_0807 | -
rxn05776_c: rxn05776 | L-Proline → H2O | cytosol | 3.4.11.5 | rsa:RSal33209_1811 | -
rxn38909_c: 1-pyrroline-5-carboxylate reductase | NADP + L-Proline ⇌ 1-Pyrroline-5-carboxylate + NADPH + 2 H+ | cytosol | 1.5.1.2 | gvg:HMPREF0421_20704 | -
rxn38910_c: 1-pyrroline-5-carboxylate reductase | NAD + L-Proline ⇌ NADH + 2 H+ + 1-Pyrroline-5-carboxylate | cytosol | 1.5.1.2 | gvg:HMPREF0421_20704 | -

Genes: hdi:HDIA_0807, gvh:HMPREF9231_1230, cig:E7741_00380, lagg:B0E33_10030, frf:LO80_03075, rsa:RSal33209_1811, gvg:HMPREF0421_20704, car:cauri_1343, bac:BamMC406_5161, gvg:HMPREF0421_20324, gvh:HMPREF9231_0705